One subsystem of SRR9222096.asm1 (Gibbons-Lab/2021_microbiome_course_data), a genome-scale metabolic model of an organism or community that the file does not name: 3 reactions and 2 genes.
The model file names no subsystems; reactions are grouped by the subsystem or pathway that their identifiers have in BiGG, VMH, KEGG or MetaCyc, so a group may be only a fragment of its pathway.

- Adenosyl cobinamide + GTP ⇌ Adenosyl cobinamide phosphate + GDP + H+ in the cytosol. GDOCBIK, encoded by k141_527_4.
- S-Adenosyl-L-methionine + 7 H+ + Uroporphyrinogen III → S-Adenosyl-L-homocysteine + Precorrin-1 in the cytosol. SAMU3, encoded by k141_65_48.
- S-Adenosyl-L-methionine + Precorrin-1 → S-Adenosyl-L-homocysteine + Dihydrosirohydrochlorin + 8 H+ in the cytosol. ALMPC, encoded by k141_65_48.

Subsystem: Vitamin B12 and protoheme metabolism